242750.0 (lanl/friendlyNets): Valine, leucine and isoleucine degradation
Organism: Hallella bergensis
3 reactions and 1 gene.
The model file names no subsystems; reactions are grouped by the subsystem or pathway that their identifiers have in BiGG, VMH, KEGG or MetaCyc, so a group may be only a fragment of its pathway.

- L-Isoleucine + 2-Oxoglutarate <=> 3MOP + L-Glutamate in the cytosol. L-Isoleucine:2-oxoglutarate aminotransferase (EC 2.6.1.42), encoded by EFA44960.1.
- L-Valine + 2-Oxoglutarate <=> L-Glutamate + 3-Methyl-2-oxobutanoate in the cytosol. L-Valine:2-oxoglutarate aminotransferase (EC 2.6.1.42, 2.6.1.6), encoded by EFA44960.1.
- 2-Oxoglutarate + L-Leucine <=> 4MOP + L-Glutamate in the cytosol. L-Leucine:2-oxoglutarate aminotransferase (EC 2.6.1.42, 2.6.1.6, 2.6.1.67), encoded by EFA44960.1.